# Cardiolipin Biosynthesis CL(10:0/17:0/i-18:0/a-21:0) (SMP0178542)

Organism: Homo sapiens
Category: Metabolite Pathway / Metabolic

## Description
Cardiolipin (CL) is an important component of the inner mitochondrial membrane where it constitutes about 20% of the total lipid composition. It is essential for the optimal function of numerous enzymes that are involved in mitochondrial energy metabolism (Wikipedia). Cardiolipin biosynthesis occurs mainly in the mitochondria, but there also exists an alternative synthesis route for CDP-diacylglycerol that takes place in the endoplasmic reticulum. This second route may supplement this pathway. All membrane-localized enzymes are coloured dark green in the image. First, dihydroxyacetone phosphate (or glycerone phosphate) from glycolysis is used by the cytosolic enzyme glycerol-3-phosphate dehydrogenase [NAD(+)] to synthesize sn-glycerol 3-phosphate. Second, the mitochondrial outer membrane enzyme glycerol-3-phosphate acyltransferase esterifies an acyl-group to the sn-1 position of sn-glycerol 3-phosphate to form 1-acyl-sn-glycerol 3-phosphate (lysophosphatidic acid or LPA). Third, the enzyme 1-acyl-sn-glycerol-3-phosphate acyltransferase converts LPA into phosphatidic acid (PA or 1,2-diacyl-sn-glycerol 3-phosphate) by esterifying an acyl-group to the sn-2 position of the glycerol backbone. PA is then transferred to the inner mitochondrial membrane to continue cardiolipin synthesis. Fourth, magnesium-dependent phosphatidate cytidylyltransferase catalyzes the conversion of PA into CDP-diacylglycerol. Fifth, CDP-diacylglycerol--glycerol-3-phosphate 3-phosphatidyltransferase synthesizes phosphatidylglycerophosphate (PGP). Sixth, phosphatidylglycerophosphatase and protein-tyrosine phosphatase dephosphorylates PGP to form phosphatidylglycerol (PG). Last, cardiolipin synthase catalyzes the synthesis of cardiolipin by transferring a phosphatidyl group from a second CDP-diacylglycerol to PG. It requires a divalent metal cation cofactor.

## Proteins
Glycerol-3-phosphate dehydrogenase [NAD(+)], cytoplasmic (GPD1, P21695); 1-Acyl-sn-glycerol-3-phosphate acyltransferase epsilon (AGPAT5, Q9NUQ2); Phosphatidate cytidylyltransferase 2 (CDS2, O95674); CDP-diacylglycerol--glycerol-3-phosphate 3-phosphatidyltransferase, mitochondrial (PGS1, Q32NB8); Phosphatidylglycerophosphatase and protein-tyrosine phosphatase 1 (PTPMT1, Q8WUK0); Cardiolipin synthase (CRLS1, Q9UJA2); Glycerol-3-phosphate acyltransferase

## Genes in the diagram
GPAM

## Metabolites
CDP-DG(i-18:0/a-21:0); Coenzyme A; Cytidine monophosphate; Cytidine triphosphate; Decanoyl-CoA; Dihydroxyacetone phosphate; Glycerol 3-phosphate; Heptadecanoyl-CoA; Hydrogen Ion; LysoPA(10:0/0:0); NAD; NADH; PA(10:0/17:0); PG(16:0/16:0); Phosphate; Pyrophosphate; Water

## Reactions among these elements
1. Dihydroxyacetone phosphate + NADH => Glycerol 3-phosphate + NAD; enzyme: Glycerol-3-phosphate dehydrogenase [NAD(+)], cytoplasmic (GPD1)
2. Decanoyl-CoA + Glycerol 3-phosphate => Coenzyme A + LysoPA(10:0/0:0); enzyme: Glycerol-3-phosphate acyltransferase (GPAM), glycerol-3-phosphate acyltransferase
3. LysoPA(10:0/0:0) + Heptadecanoyl-CoA => Coenzyme A + PA(10:0/17:0); enzyme: 1-Acyl-sn-glycerol-3-phosphate acyltransferase epsilon

## References
PMID 16678169, PMID 21173190, PMID 22409430, PMID 16460752, PMID 24549054, PMID 7772607, PMID 14702039, PMID 17974005